Nitrogen cycle - Mycobacterium mantenii
KEGG pathway mman01310
Organism: Mycobacterium mantenii (Prokaryotes > Bacteria > Actinomycetota > Mycobacterium)
Genes are placed on KEGG's reference pathway by orthology. The organism may not use every step.
Class: Pathway map

Dissimilatory nitrate reduction, nitrate => ammonia (module M00530, complete in this genome):
Step 1: Nitrate => Nitrite. Nitrite + Acceptor + H2O <=> Nitrate + Reduced acceptor (R00798, EC 1.7.99.-). Catalysed by nitrate reductase / nitrite oxidoreductase, alpha subunit: narG (MMAN_27860); nitrate reductase / nitrite oxidoreductase, beta subunit: narH (MMAN_27850); nitrate reductase gamma subunit: narI (MMAN_27830). Alternatively: Nitrate + Hydroquinone <=> Nitrite + Quinone + H2O (R09497, EC 1.7.5.1). Catalysed by nitrate reductase / nitrite oxidoreductase, alpha subunit: narG; nitrate reductase / nitrite oxidoreductase, beta subunit: narH; nitrate reductase gamma subunit: narI.
Step 2: Nitrite => Ammonia. Ammonia + 3 NAD+ + 2 H2O <=> Nitrite + 3 NADH + 3 H+ (R00787, EC 1.7.1.15). Catalysed by nitrite reductase (NADH) large subunit: nirB (MMAN_36320); nitrite reductase (NADH) small subunit: nirD (MMAN_36310).

Further reactions:
  Nitric oxide => Nitrous oxide. 2 Nitric oxide + 2 Ferrocytochrome c + 2 H+ <=> Nitrous oxide + 2 Ferricytochrome c + H2O (R00294, EC 1.7.2.5). Catalysed by nitric oxide reductase subunit B: MMAN_56490.

Modules complete in this genome:
  Dissimilatory nitrate reduction, nitrate => ammonia (M00530)
